One subsystem of AGORA2 Staphylococcus aureus M0103, a genome-scale metabolic model of Staphylococcus aureus M0103, version 2.01: 5 reactions and 7 genes.

- Acetoacetate + ATP + Coenzyme A → Acetoacetyl-CoA + AMP + Diphosphate in the cytosol. Acetoacetyl Coenzyme A:Acetate Coa-Transferase (EC 6.2.1.16), encoded by (SWQ_RS07905 or SWQ_RS09685 or SWQ_RS07635) and unknown gene.
- 2-Oxobutanoate + Coenzyme A → Formate + Propanoyl-CoA in the cytosol. 2-Oxobutanoate formate lyase (EC 2.3.1.54), encoded by SWQ_RS07865.
- hydrogenphosphate + Propanoyl-CoA → Coenzyme A + Propanoyl phosphate in the cytosol. Phosphate acetyltransferase (EC 2.3.1.8), encoded by SWQ_RS09750.
- ADP + Propanoyl phosphate ⇌ ATP + Propionate in the cytosol. Propionate kinase (EC 2.7.2.1), encoded by SWQ_RS15430.
- ATP + Coenzyme A + Propionate → ADP + hydrogenphosphate + Propanoyl-CoA in the cytosol. Acetate Coenzyme A Ligase (ADP-Forming) (EC 6.2.1.13), encoded by SWQ_RS15540 and unknown gene.

Genes: SWQ_RS07905, SWQ_RS09685, SWQ_RS07635, SWQ_RS15540, SWQ_RS07865, SWQ_RS15430, SWQ_RS09750

Subsystem: Propanoate metabolism